Membrane bioenergetics in an organism or community that the file does not name
Subsystem of SRR9220490.asm1 (Gibbons-Lab/2021_microbiome_course_data), a genome-scale metabolic model of an organism or community that the file does not name. It holds 5 reactions and 15 genes.
The model file names no subsystems; reactions are grouped by the subsystem or pathway that their identifiers have in BiGG, VMH, KEGG or MetaCyc, so a group may be only a fragment of its pathway.

reaction | equation | compartment | EC | gene rule | PMID
Menaquinol oxidase  71 protons | 2 H+ [cytosol] + Menaquinol 7 [cytosol] + 0.5 O2 [cytosol] => H2O [cytosol] + 2 H+ [extracellular space] + Menaquinone 7 [cytosol] | several | - | (k141_118_43 and k141_118_44) or (k141_38_58 and k141_82_15) or (k141_38_58 and k141_82_15 and k141_94_45 and k141_94_46) | -
Menauinol oxidase  72 protons | 4 H+ [cytosol] + Menaquinol 7 [cytosol] + 0.5 O2 [cytosol] => H2O [cytosol] + 4 H+ [extracellular space] + Menaquinone 7 [cytosol] | several | - | k141_118_43 and k141_118_44 and k141_118_45 | -
FMN reductase  NADPH dependent | FMN C17H19N4O9P + H+ + NADPH => Flavin mononucleotide reduced C17H21N4O9P + NADP+ | cytosol | - | k141_94_81 | -
Heme O synthase | Farnesyl diphosphate + H2O + Protoheme => Heme O C49H56FeN4O5 + Diphosphate | cytosol | 2.5.1.- | k141_118_41 | -
Nitrate reductase | 2 H+ [cytosol] + Menaquinol 7 [cytosol] + Nitrate [cytosol] => H2O [cytosol] + 2 H+ [extracellular space] + Menaquinone 7 [cytosol] + Nitrite [cytosol] | several | - | k141_125_28 or (k141_106_194 and k141_125_28) or (k141_70_48 and k141_70_49 and k141_70_50) or (k141_70_48 and k141_70_49 and k141_70_51) | -

Genes: k141_118_43, k141_118_44, k141_38_58, k141_82_15, k141_94_45, k141_94_46, k141_118_45, k141_94_81, k141_118_41, k141_125_28, k141_106_194, k141_70_48, k141_70_49, k141_70_50, k141_70_51